Starch and sucrose metabolism in Arabidopsis thaliana
Subsystem of Model Exported from COBRA Toolbox (emilpaulitz/PCM), a genome-scale metabolic model of Arabidopsis thaliana. It holds 18 reactions and 28 genes.

reaction | equation | compartment | EC | gene rule | PMID
D-glucose-6-phosphate aldose-ketose-isomerase | D-Glucose 6-phosphate ⇌ D-Fructose 6-phosphate | chloroplast | 5.3.1.9 | HYC85_008208 | -
UDP-glucose:D-fructose-6-phosphate 2-alpha-D-glucosyltransferase | UDP-Glucose + D-Fructose 6-phosphate → Uridine diphosphate + H+, proton + Sucrose 6'-phosphate | chloroplast | 2.4.1.14 | Potri.018G124700 or Potri.018G025100 or Potri.006G064300 or Potri.017G057800 or Potri.013G095500 or Potri.001G317600 | -
UDP-glucose:D-fructose 2-alpha-D-glucosyltransferase | UDP-Glucose + D-Fructose ⇌ Uridine diphosphate + H+, proton + Sucrose | chloroplast | 2.4.1.13 | SUS2 [At5g49190] | -
G1P adenylyltransferase | Adenosine 5-triphosphate + H+, proton + Glucose 1-phosphate → Diphosphate, Pyrophosphate + ADP-Glucose | chloroplast | 2.7.7.27 | (APS2 [At1g05610] and APL2 [At1g27680]) or (APS2 [At1g05610] and APL4 [At2g21590]) or (APS2 [At1g05610] and APL3 [At4g39210]) or (APS2 [At1g05610] and APL1 [At5g19220]) or (APL2 [At1g27680] and (lcl_JACBKZ010000005.1_prot_KAF5949893.1_657 or lcl_JACBKZ010000006.1_prot_KAF5949038.1_1882)) or (APL4 [At2g21590] and (lcl_JACBKZ010000005.1_prot_KAF5949893.1_657 or lcl_JACBKZ010000006.1_prot_KAF5949038.1_1882)) or (APL3 [At4g39210] and (lcl_JACBKZ010000005.1_prot_KAF5949893.1_657 or lcl_JACBKZ010000006.1_prot_KAF5949038.1_1882)) or (APL1 [At5g19220] and (lcl_JACBKZ010000005.1_prot_KAF5949893.1_657 or lcl_JACBKZ010000006.1_prot_KAF5949038.1_1882)) | -
starch synthase | H2O, water + ADP-Glucose → Adenosine 5-diphosphate + H+, proton + Starch, X+1 glucose units | chloroplast | 2.4.1.21 | HYC85_001352 or HYC85_005774 | -
ATP:D-fructose 6-phosphotransferase | Adenosine 5-triphosphate + H+, proton + D-Fructose → Adenosine 5-diphosphate + D-Fructose 6-phosphate | chloroplast | 2.7.1.1, 2.7.1.4 | AT1G66430 [At1g66430] | -
starch synthase | ADP-Glucose + Starch, X+1 glucose units → Adenosine 5-diphosphate + H+, proton + Starch, X+2 glucose units | chloroplast | 2.4.1.21 | HYC85_001352 or HYC85_005774 | -
starch synthase | ADP-Glucose + Starch, X+2 glucose units → Adenosine 5-diphosphate + H+, proton + Starch, X+3 glucose units | chloroplast | 2.4.1.21 | HYC85_001352 or HYC85_005774 | -
disproportionating enzyme | 2 Starch, X+3 glucose units → Glucose + Starch, X+5 glucose units | chloroplast | 2.4.1.25 | HYC85_001776 | -
amylase | H2O, water + Starch, X+5 glucose units → Maltose + Starch, X+3 glucose units | chloroplast | 3.2.1.1, 3.2.1.2 | - | -
disproportionating enzyme | Maltose + Starch, X+1 glucose units → Glucose + Starch, X+2 glucose units | chloroplast | 2.4.1.25 | HYC85_001776 | -
disproportionating enzyme | Maltose + Starch, X+2 glucose units → Glucose + Starch, X+3 glucose units | chloroplast | 2.4.1.25 | HYC85_001776 | -
(starch) phosphorylase | Orthophosphate + Starch, X+2 glucose units → Glucose 1-phosphate + Starch, X+1 glucose units | chloroplast | 3.2.1.1, 2.4.1.1 | AMY3 [At1g69830] and lcl_JACBKZ010000011.1_prot_KAF5939580.1_1272 | -
Phosphoglucomutase | beta-D-glucose 6-phosphate ⇌ Glucose 1-phosphate | chloroplast | 5.4.2.2 | lcl_JACBKZ010000007.1_prot_KAF5945597.1_632 or lcl_JACBKZ010000011.1_prot_KAF5939250.1_942 | -
ADP-glucose glucose-1-phosphohydrolase | H2O, water + ADP-Glucose → Adenosine 5-monophosphate + 2 H+, proton + Glucose 1-phosphate | chloroplast | 3.6.1.21 | NUDX14 [At4g11980] | -
sucrose glucohydrolase | H2O, water + Sucrose → Glucose + D-Fructose | chloroplast | 3.2.1.10, 3.2.1.20, 3.2.1.26, 3.2.1.48 | - | -
sucrose-6F-phosphate phosphohydrolase | H2O, water + Sucrose 6'-phosphate → Orthophosphate + 2 H+, proton + Sucrose | chloroplast | 3.1.3.24 | Potri.006G199800 or Potri.008G013300 or Potri.016G066100 | -
trehalose-6-phosphate phosphohydrolase | H2O, water + alpha,alpha'-Trehalose 6-phosphate → Orthophosphate + 2 H+, proton + alpha,alpha-Trehalose | chloroplast | 3.1.3.12 | A0AAN7RLJ0 | -